One subsystem of SRR9275015.asm1 (Gibbons-Lab/2021_microbiome_course_data), a genome-scale metabolic model of an organism or community that the file does not name: 5 reactions and 3 genes.
The model file names no subsystems; reactions are grouped by the subsystem or pathway that their identifiers have in BiGG, VMH, KEGG or MetaCyc, so a group may be only a fragment of its pathway.

1. Methylcrotonoyl-CoA carboxylase, EC 6.4.1.4
   3-Methylbut-2-enoyl-CoA + ATP + Bicarbonate → 3-Methylglutaconyl-CoA + ADP + H+ + Phosphate  (cytosol)
   Genes: k141_68_8 or (k141_68_8 and k141_68_9)
   KEGG R04138; MetaNetX MNXR101411

2. Methylglutaconyl-CoA hydratase, EC 4.2.1.18
   3-Methylglutaconyl-CoA + H2O ⇌ Hydroxymethylglutaryl CoA  (cytosol)
   MetaNetX MNXR101513

3. 2-oxoisovalerate dehydrogenase (acylating; 4-methyl-2-oxopentaoate), EC 1.2.1.25
   4-Methyl-2-oxopentanoate + CoA + NAD+ ⇌ CO2 + Isovaleryl-CoA + NADH  (cytosol)
   Genes: k141_59_97
   Rhea 25177, 25178; KEGG R01651; MetaNetX MNXR102172

4. 2-oxoisovalerate dehydrogenase (acylating; 3-methyl-2-oxobutanoate), EC 1.2.1.25
   3-Methyl-2-oxobutanoate + CoA + NAD+ → CO2 + Isobutyryl-CoA + NADH  (cytosol)
   Genes: k141_59_97
   Rhea 13997, 13998; KEGG R01210; MetaNetX MNXR102173

5. 2-oxoisovalerate dehydrogenase (acylating; 3-methyl-2-oxopentanoate), EC 1.2.1.25
   (S)-3-Methyl-2-oxopentanoate + CoA + NAD+ → 2-Methylbutanoyl-CoA + CO2 + NADH  (cytosol)
   Genes: k141_59_97
   Rhea 30907, 30908; MetaNetX MNXR102174

Subsystem: Valine, leucine and isoleucine degradation